Cholesterol Metabolism in Mus musculus
Subsystem of RAW264_7 (rutaolta/scientific_python), a genome-scale metabolic model of Mus musculus. It holds 26 reactions and 24 genes.

- 2 Acetyl-CoA → Acetoacetyl-CoA + CoA in the cytoplasm. ACACT1, encoded by Acat2.
- Acetoacetyl-CoA + Acetyl-CoA + H2O → CoA + H+ + Hydroxymethylglutaryl-CoA in the cytoplasm. HMGCOASi, encoded by (100040592) or (100040592).
- 2 H+ + Hydroxymethylglutaryl-CoA + 2 NADPH → CoA + (R)-Mevalonate + 2 NADP+ in the peroxisome. Hydroxymethylglutaryl CoA reductase (ir) (EC 1.1.1.34), encoded by Hmgcr.
- ATP + (R)-Mevalonate → (R)-5-Phosphomevalonate + ADP + H+ in the peroxisome. Mevalonate kinase (atp) (EC 2.7.1.36), encoded by Mvk.
- (R)-5-Phosphomevalonate + ATP → (R)-5-Diphosphomevalonate + ADP in the peroxisome. Phosphomevalonate kinase (EC 2.7.4.2), encoded by Pmvk.
- (R)-5-Diphosphomevalonate + ATP → ADP + CO2 + Isopentenyl diphosphate + Phosphate in the peroxisome. Diphosphomevalonate decarboxylase (EC 4.1.1.33), encoded by Mvd.
- Dimethylallyl diphosphate + Isopentenyl diphosphate → Geranyl diphosphate + Diphosphate in the peroxisome. Dimethylallyltranstransferase (EC 2.5.1.1), encoded by Fdps.
- Geranyl diphosphate + Isopentenyl diphosphate → Farnesyl diphosphate + Diphosphate in the peroxisome. Geranyltranstransferase (EC 2.5.1.10), encoded by Fdps.
- Isopentenyl diphosphate ⇌ Dimethylallyl diphosphate in the peroxisome. Isopentenyl-diphosphate D-isomerase (EC 5.3.3.2), encoded by (Idi1) or (S0001).
- Hydroxymethylglutaryl-CoA → Acetoacetate + Acetyl-CoA in the peroxisome. Hydroxymethylglutaryl-CoA lyase (EC 4.1.3.4), encoded by Hmgcl.
- 2 Farnesyl diphosphate + H+ + NADPH → NADP+ + 2 Diphosphate + Squalene in the endoplasmic_reticulum. Squalene synthase (EC 2.5.1.21), encoded by Fdft1.
- H+ + NADPH + O2 + Squalene → (S)-Squalene-2;3-epoxide + H2O + NADP+ in the endoplasmic_reticulum. Squalene epoxidase  endoplasmic reticular  NADP (EC 1.14.13.132, 1.14.14.17, 1.14.99.7), encoded by Sqle.
- (S)-Squalene-2;3-epoxide → Lanosterol in the endoplasmic_reticulum. Lanosterol synthase (EC 5.4.99.7), encoded by Lss.
- 2 H+ + Lanosterol + 3 NADPH + 3 O2 → 4;4-dimethylcholesta-8;14;24-trienol + Formate + 4 H2O + 3 NADP+ in the endoplasmic_reticulum. Cytochrome P450 lanosterol 14-alpha-demethylase, encoded by Cyp51.
- 4;4-dimethylcholesta-8;14;24-trienol + H+ + NADPH → 4;4-dimethylzymosterol + NADP+ in the endoplasmic_reticulum. C-14 sterol reductase, encoded by Tm7sf2.
- 4;4-dimethylzymosterol + 3 H+ + 3 NADPH + 3 O2 → 4-Methylzymosterol intermediate 1 + 4 H2O + 3 NADP+ in the endoplasmic_reticulum. C-4 sterol methyl oxidase (4,4-dimethylzymosterol), encoded by Msmo1.
- 4-Methylzymosterol intermediate 1 + NADP+ → 4-Methylzymosterol intermediate 2 + CO2 + H+ + NADPH in the endoplasmic_reticulum. C-3 sterol dehydrogenase (4-methylzymosterol), encoded by Nsdhl.
- 4-Methylzymosterol intermediate 2 + NADP+ + O2 → CO2 + H+ + NADPH + zymosterol intermediate 2 in the endoplasmic_reticulum. C-4 methyl sterol oxidase, encoded by Nsdhl.
- H+ + NADPH + zymosterol intermediate 2 → NADP+ + zymosterol in the endoplasmic_reticulum. C-3 sterol keto reductase (zymosterol), encoded by Hsd17b4.
- FADH2 + zymosterol → FAD + Zymostenol in the endoplasmic_reticulum. 24-dehydrocholesterol reductase [Precursor], encoded by Dhcr24.
- Zymostenol → 5alpha-Cholest-7-en-3beta-ol in the endoplasmic_reticulum. 3-beta-hydroxysteroid-delta(8),delta(7)-isomerase (EC 5.3.3.5), encoded by Ebp.
- H+ + 5alpha-Cholest-7-en-3beta-ol + NADPH + O2 → 7-Dehydrocholesterol + 2 H2O + NADP+ in the endoplasmic_reticulum. Lathosterol oxidase (EC 1.14.21.6), encoded by Sc5d.
- 7-Dehydrocholesterol + H+ + NADPH → Cholesterol + NADP+ in the endoplasmic_reticulum. 7-dehydrocholesterol reductase (EC 1.3.1.21), encoded by Dhcr7.
- 4-Methylzymosterol intermediate 2 + NAD+ + O2 → CO2 + H+ + NADH + zymosterol intermediate 2 in the endoplasmic_reticulum. C-4 methyl sterol oxidase, encoded by (Msmo1) or (Nsdhl).
- Acetoacetyl-CoA + Acetyl-CoA + H2O → CoA + H+ + Hydroxymethylglutaryl-CoA in the mitochondrion. HMGCOASim, encoded by Hmgcs2.
- Hydroxymethylglutaryl-CoA → Acetoacetate + Acetyl-CoA in the mitochondrion. Hydroxymethylglutaryl-CoA lyase (EC 4.1.3.4), encoded by (Hmgcl) or (Hmgcll1).